Two-component system - Magnetospirillum sp. ME-1
KEGG pathway magn02020
Organism: Magnetospirillum sp. ME-1 (Prokaryotes > Bacteria > Alphaproteobacteria > Magnetospirillum)
Projected from a reference pathway through KEGG orthologs, so not all of it need apply to this organism.
Class: Environmental Information Processing > Signal transduction

Interactions and regulation (reference wiring, genes placed by orthology):
- Key: -> activation, -| inhibition, => induced expression, =| repressed expression, --- binding, -+- dissociation, ..> indirect effect, -/- lost interaction, ... state change.
- Orthophosphate is linked to WV31_14205 [phoR] (relation type not given)
- WV31_14205 [phoR] -> WV31_03010 [phoB]/WV31_09435 [phoB]/WV31_17700 [phoB] (phosphorylation)
- Potassium cation is linked to WV31_03065 [envZ] (relation type not given)
- WV31_03065 [envZ] -> WV31_03060 [ompR] (phosphorylation)
- Copper is linked to WV31_05705 [cusS] (relation type not given)
- WV31_05705 [cusS] -> WV31_05700 [cusR] (phosphorylation)
- Potassium cation -> WV31_20280 [kdpD]
- WV31_20280 [kdpD] -> WV31_20275 [kdpE] (phosphorylation)
- WV31_20275 [kdpE] => WV31_20295 [kdpA]; WV31_20290 [kdpB]; WV31_20285 [kdpC]

Genes:
- WV31_14205: two-component sensor histidine kinase [K07636; EC 2.7.13.3]
- WV31_03010: response regulator [K07657]
- WV31_09435: response regulator [K07657]
- WV31_17700: phosphate regulon transcriptional regulatory protein PhoB [K07657]
- WV31_05745: phosphate ABC transporter [K02040]
- WV31_17725: phosphate ABC transporter substrate-binding protein [K02040]
- WV31_03065: two-component sensor histidine kinase [K07638; EC 2.7.13.3]
- WV31_03060: DNA-binding response regulator [K07659]
- WV31_00850: serine protease [K04771; EC 3.4.21.107]
- WV31_01850: serine protease [K04771; EC 3.4.21.107]
- WV31_01860: trypsin [K04771; EC 3.4.21.107]
- WV31_02035: serine protease [K04771; EC 3.4.21.107]
- WV31_02065: trypsin [K04771; EC 3.4.21.107]
- WV31_18180: serine protease [K04771; EC 3.4.21.107]
- WV31_00615: efflux transporter periplasmic adaptor subunit [K07799]
- WV31_00610: acriflavine resistance protein [K07788]
- WV31_00605: acriflavine resistance protein [K07789]
- WV31_05705: hypothetical protein [K07644; EC 2.7.13.3]
- WV31_05700: DNA-binding response regulator [K07665]
- WV31_02610: flagellin-like protein [K02406]
- WV31_06370: flagellar motor stator protein MotA [K02556]
- WV31_06475: flagellar motor protein MotA [K02556]
- WV31_20280: two-component sensor histidine kinase [K07646; EC 2.7.13.3]
- WV31_20275: DNA-binding response regulator [K07667]
- WV31_20295: potassium-transporting ATPase subunit KdpA [K01546]
- WV31_20290: K+-transporting ATPase subunit [K01547; EC 7.2.2.6]
- WV31_20285: K+-transporting ATPase subunit [K01548]
